# Base excision repair - Pseudomonas sp. MM213
KEGG pathway psmd03410
Organism: Pseudomonas sp. MM213 (Prokaryotes > Bacteria > other Gammaproteobacteria > Pseudomonas)
Derived from the reference map by orthology, which does not show that the pathway is active here.
Only part of this genome's gene assignments is listed here.
Class: Genetic Information Processing > Replication and repair

Base excision repair (BER) is the predominant DNA damage repair pathway for the processing of small base lesions, derived from oxidation and alkylation damages. BER is normally defined as DNA repair initiated by lesion-specific DNA glycosylases and completed by either of the two sub-pathways: short-patch BER where only one nucleotide is replaced and long-patch BER where 2-13 nucleotides are replaced. Each sub-pathway of BER relies on the formation of protein complexes that assemble at the site of the DNA lesion and facilitate repair in a coordinated fashion. This process of complex formation appears to provide an increase in specificity and efficiency to the BER pathway, thereby facilitating the maintenance of genome integrity by preventing the accumulation of highly toxic repair intermediates.

Genes:
- xthA (K5R88_10525): exodeoxyribonuclease III [K01142; EC 3.1.11.2]
- crc (K5R88_20245): exodeoxyribonuclease III [K01142; EC 3.1.11.2]
- tag (K5R88_21065): DNA-3-methyladenine glycosylase I [K01246; EC 3.2.2.20]
- ligA (K5R88_30350): DNA ligase (NAD+) [K01972; EC 6.5.1.2]
- polA (K5R88_21285): DNA polymerase I [K02335; EC 2.7.7.7]
- mutY (K5R88_22670): A/G-specific adenine glycosylase [K03575; EC 3.2.2.31]
- ung (K5R88_28165): uracil-DNA glycosylase [K03648; EC 3.2.2.27]
- recJ (K5R88_26610): single-stranded-DNA-specific exonuclease [K07462; EC 3.1.-.-]
- mutM (K5R88_19070): formamidopyrimidine-DNA glycosylase [K10563; EC 3.2.2.23, 4.2.99.18]
- nth (K5R88_14870): endonuclease III [K10773; EC 3.2.2.-, 4.2.99.18]
